One subsystem of 1852390.3 (emmamglass/ProbioticsAndWomensHealth), a genome-scale metabolic model of Corynebacterium fournieri: 9 reactions and 15 genes.
The model file names no subsystems; reactions are grouped by the subsystem or pathway that their identifiers have in BiGG, VMH, KEGG or MetaCyc, so a group may be only a fragment of its pathway.
The model names genes by KEGG entries, such as sld:T261_0279. These are probably homologs, not this organism's own genes.

- H2O + NAD + D-Glyceraldehyde -> Glycerate + NADH + 2 H+ in the cytosol. D-Glyceraldehyde:Nad+ Oxidoreductase (EC 1.2.1.3), encoded by sld:T261_0279.
- Triglyceride + CoA <-> Acyl-CoA + 1,2-Diacyl-sn-glycerol in the cytosol. Acyl-Coa:1,2-Diacyl-Sn-Glycerol O-Acyltransferase (EC 2.3.1.20), encoded by gor:KTR9_0207 or cuv:CUREI_00910 or cii:CIMIT_01180 or cgv:CGLAU_05725 or cii:CIMIT_10985.
- 1,2-Diacyl-sn-glycerol + ATP <-> 1,2-diacyl-sn-glycerol 3-phosphate + ADP + H+ in the cytosol. ATP:1,2-diacylglycerol 3-phosphotransferase (EC 2.7.1.107), encoded by bcn:Bcen_1660 or csan:E3227_09540.
- H2O + 1,2-Diacyl-sn-glycerol <-> Glyceride + Carboxylic acid + H+ in the cytosol. Diacylglycerol Acylhydrolase (EC 3.1.1.3, 3.1.1.79), encoded by cii:CIMIT_10835.
- H2O + Triglyceride <-> 1,2-Diacyl-sn-glycerol + H+ + Fatty acid in the cytosol. Triacylglycerol acylhydrolase (EC 3.1.1.3), encoded by cii:CIMIT_10835.
- Glycerone + ATP <-> Glycerone-phosphate + ADP + H+ in the cytosol. ATP:glycerone phosphotransferase (EC 2.7.1.29), encoded by cee:CENDO_00155.
- Glycerol-3-phosphate + H2O -> Glycerol + Phosphate in the cytosol. Sn-Glycerol-3-Phosphate Phosphohydrolase (EC 3.1.3.21), encoded by sace:GIY23_11315 or cuv:CUREI_05815 or goq:ACH46_11765.
- NAD + Glycerol <-> NADH + H+ + Glycerone in the cytosol. Glycerol:Nad+ 2-Oxidoreductase (EC 1.1.1.6), encoded by cuv:CUREI_05005.
- ATP + Glycerol <-> ADP + H+ + Glycerol-3-phosphate in the cytosol. ATP:glycerol 3-phosphotransferase (EC 2.7.1.30), encoded by cii:CIMIT_11150.

Subsystem: Glycerolipid metabolism